A KEGG organism pathway
Organism: Halorhabdus sp. SVX81 (Prokaryotes > Archaea > Methanobacteriota > Halorhabdus)
Projected from a reference pathway through KEGG orthologs, so not all of it need apply to this organism.

## Genes
- racD (SVXHr_0491): Aspartate racemase [K01779; EC 5.1.1.13]

## Compounds on the reference map, across all species
L-Serine; Viomycin; Bleomycin B2; Microcystin LR; Gramicidin S; Pristinamycin IA; Mycosubtilin; Tyrocidine; Fengycin; Surfactin; Lichenysin D; Iturin A; Bacillomycin D; Syringomycin; Bacitracin A; Aminomalonyl-[acp]; Colibactin

The pathway described above: Nonribosomal peptide structures - Halorhabdus sp. SVX81
KEGG pathway hasv01054
Class: Metabolism > Metabolism of terpenoids and polyketides
